tarmodel2 (hongzhonglu/AlphaGEM): Transport [erm, gm]
Organism: an organism or community that the file does not name
41 reactions and 4 genes.

- diglyceride (1-16:0, 2-16:1) [erm] <=> diglyceride (1-16:0, 2-16:1) [gm]. diglyceride (1-16:0, 2-16:1) transport, ER membrane-Golgi membrane, no gene assigned.
- diglyceride (1-16:1, 2-16:1) [erm] <=> diglyceride (1-16:1, 2-16:1) [gm]. diglyceride (1-16:1, 2-16:1) transport, ER membrane-Golgi membrane, no gene assigned.
- diglyceride (1-18:0, 2-16:1) [erm] <=> diglyceride (1-18:0, 2-16:1) [gm]. diglyceride (1-18:0, 2-16:1) transport, ER membrane-Golgi membrane, no gene assigned.
- diglyceride (1-18:1, 2-16:1) [erm] <=> diglyceride (1-18:1, 2-16:1) [gm]. diglyceride (1-18:1, 2-16:1) transport, ER membrane-Golgi membrane, no gene assigned.
- diglyceride (1-16:0, 2-18:1) [erm] <=> diglyceride (1-16:0, 2-18:1) [gm]. diglyceride (1-16:0, 2-18:1) transport, ER membrane-Golgi membrane, no gene assigned.
- diglyceride (1-16:1, 2-18:1) [erm] <=> diglyceride (1-16:1, 2-18:1) [gm]. diglyceride (1-16:1, 2-18:1) transport, ER membrane-Golgi membrane, no gene assigned.
- diglyceride (1-18:0, 2-18:1) [erm] <=> diglyceride (1-18:0, 2-18:1) [gm]. diglyceride (1-18:0, 2-18:1) transport, ER membrane-Golgi membrane, no gene assigned.
- diglyceride (1-18:1, 2-18:1) [erm] <=> diglyceride (1-18:1, 2-18:1) [gm]. diglyceride (1-18:1, 2-18:1) transport, ER membrane-Golgi membrane, no gene assigned.
- phosphatidate (1-16:0, 2-16:1) [erm] <=> phosphatidate (1-16:0, 2-16:1) [gm]. phosphatidate (1-16:0, 2-16:1) transport, ER membrane-Golgi membrane, no gene assigned.
- phosphatidate (1-16:1, 2-16:1) [erm] <=> phosphatidate (1-16:1, 2-16:1) [gm]. phosphatidate (1-16:1, 2-16:1) transport, ER membrane-Golgi membrane, no gene assigned.
- phosphatidate (1-18:0, 2-16:1) [erm] <=> phosphatidate (1-18:0, 2-16:1) [gm]. phosphatidate (1-18:0, 2-16:1) transport, ER membrane-Golgi membrane, no gene assigned.
- phosphatidate (1-18:1, 2-16:1) [erm] <=> phosphatidate (1-18:1, 2-16:1) [gm]. phosphatidate (1-18:1, 2-16:1) transport, ER membrane-Golgi membrane, no gene assigned.
- phosphatidate (1-16:0, 2-18:1) [erm] <=> phosphatidate (1-16:0, 2-18:1) [gm]. phosphatidate (1-16:0, 2-18:1) transport, ER membrane-Golgi membrane, no gene assigned.
- phosphatidate (1-16:1, 2-18:1) [erm] <=> phosphatidate (1-16:1, 2-18:1) [gm]. phosphatidate (1-16:1, 2-18:1) transport, ER membrane-Golgi membrane, no gene assigned.
- phosphatidate (1-18:0, 2-18:1) [erm] <=> phosphatidate (1-18:0, 2-18:1) [gm]. phosphatidate (1-18:0, 2-18:1) transport, ER membrane-Golgi membrane, no gene assigned.
- phosphatidate (1-18:1, 2-18:1) [erm] <=> phosphatidate (1-18:1, 2-18:1) [gm]. phosphatidate (1-18:1, 2-18:1) transport, ER membrane-Golgi membrane, no gene assigned.
- 1-phosphatidyl-1D-myo-inositol (1-16:0, 2-16:1) [erm] <=> 1-phosphatidyl-1D-myo-inositol (1-16:0, 2-16:1) [gm]. 1-phosphatidyl-1D-myo-inositol (1-16:0, 2-16:1) transport, ER membrane-Golgi membrane, no gene assigned.
- 1-phosphatidyl-1D-myo-inositol (1-16:1, 2-16:1) [erm] <=> 1-phosphatidyl-1D-myo-inositol (1-16:1, 2-16:1) [gm]. 1-phosphatidyl-1D-myo-inositol (1-16:1, 2-16:1) transport, ER membrane-Golgi membrane, no gene assigned.
- 1-phosphatidyl-1D-myo-inositol (1-18:0, 2-16:1) [erm] <=> 1-phosphatidyl-1D-myo-inositol (1-18:0, 2-16:1) [gm]. 1-phosphatidyl-1D-myo-inositol (1-18:0, 2-16:1) transport, ER membrane-Golgi membrane, no gene assigned.
- 1-phosphatidyl-1D-myo-inositol (1-18:1, 2-16:1) [erm] <=> 1-phosphatidyl-1D-myo-inositol (1-18:1, 2-16:1) [gm]. 1-phosphatidyl-1D-myo-inositol (1-18:1, 2-16:1) transport, ER membrane-Golgi membrane, no gene assigned.
- 1-phosphatidyl-1D-myo-inositol (1-16:0, 2-18:1) [erm] <=> 1-phosphatidyl-1D-myo-inositol (1-16:0, 2-18:1) [gm]. 1-phosphatidyl-1D-myo-inositol (1-16:0, 2-18:1) transport, ER membrane-Golgi membrane, no gene assigned.
- 1-phosphatidyl-1D-myo-inositol (1-16:1, 2-18:1) [erm] <=> 1-phosphatidyl-1D-myo-inositol (1-16:1, 2-18:1) [gm]. 1-phosphatidyl-1D-myo-inositol (1-16:1, 2-18:1) transport, ER membrane-Golgi membrane, no gene assigned.
- 1-phosphatidyl-1D-myo-inositol (1-18:0, 2-18:1) [erm] <=> 1-phosphatidyl-1D-myo-inositol (1-18:0, 2-18:1) [gm]. 1-phosphatidyl-1D-myo-inositol (1-18:0, 2-18:1) transport, ER membrane-Golgi membrane, no gene assigned.
- 1-phosphatidyl-1D-myo-inositol (1-18:1, 2-18:1) [erm] <=> 1-phosphatidyl-1D-myo-inositol (1-18:1, 2-18:1) [gm]. 1-phosphatidyl-1D-myo-inositol (1-18:1, 2-18:1) transport, ER membrane-Golgi membrane, no gene assigned.
- phosphatidyl-L-serine (1-16:0, 2-16:1) [erm] <=> phosphatidyl-L-serine (1-16:0, 2-16:1) [gm]. phosphatidyl-L-serine (1-16:0, 2-16:1) transport, ER membrane-Golgi membrane, encoded by A0A1D8PLQ7 or Q5ABA1 or A0A1D8PDD2.
- phosphatidyl-L-serine (1-16:1, 2-16:1) [erm] <=> phosphatidyl-L-serine (1-16:1, 2-16:1) [gm]. phosphatidyl-L-serine (1-16:1, 2-16:1) transport, ER membrane-Golgi membrane, encoded by A0A1D8PLQ7 or Q5ABA1 or A0A1D8PDD2.
- phosphatidyl-L-serine (1-18:0, 2-16:1) [erm] <=> phosphatidyl-L-serine (1-18:0, 2-16:1) [gm]. phosphatidyl-L-serine (1-18:0, 2-16:1) transport, ER membrane-Golgi membrane, encoded by A0A1D8PLQ7 or Q5ABA1 or A0A1D8PDD2.
- phosphatidyl-L-serine (1-18:1, 2-16:1) [erm] <=> phosphatidyl-L-serine (1-18:1, 2-16:1) [gm]. phosphatidyl-L-serine (1-18:1, 2-16:1) transport, ER membrane-Golgi membrane, encoded by A0A1D8PLQ7 or Q5ABA1 or A0A1D8PDD2.
- phosphatidyl-L-serine (1-16:0, 2-18:1) [erm] <=> phosphatidyl-L-serine (1-16:0, 2-18:1) [gm]. phosphatidyl-L-serine (1-16:0, 2-18:1) transport, ER membrane-Golgi membrane, encoded by A0A1D8PLQ7 or Q5ABA1 or A0A1D8PDD2.
- phosphatidyl-L-serine (1-16:1, 2-18:1) [erm] <=> phosphatidyl-L-serine (1-16:1, 2-18:1) [gm]. phosphatidyl-L-serine (1-16:1, 2-18:1) transport, ER membrane-Golgi membrane, encoded by A0A1D8PLQ7 or Q5ABA1 or A0A1D8PDD2.
- phosphatidyl-L-serine (1-18:0, 2-18:1) [erm] <=> phosphatidyl-L-serine (1-18:0, 2-18:1) [gm]. phosphatidyl-L-serine (1-18:0, 2-18:1) transport, ER membrane-Golgi membrane, encoded by A0A1D8PLQ7 or Q5ABA1 or A0A1D8PDD2.
- phosphatidyl-L-serine (1-18:1, 2-18:1) [erm] <=> phosphatidyl-L-serine (1-18:1, 2-18:1) [gm]. phosphatidyl-L-serine (1-18:1, 2-18:1) transport, ER membrane-Golgi membrane, encoded by A0A1D8PLQ7 or Q5ABA1 or A0A1D8PDD2.
- phosphatidylethanolamine (1-16:0, 2-16:1) [gm] <=> phosphatidylethanolamine (1-16:0, 2-16:1) [erm]. phosphatidylethanolamine (1-16:0, 2-16:1) transport, Golgi membrane-ER membrane, encoded by Q5ADR3.
- phosphatidylethanolamine (1-16:1, 2-16:1) [gm] <=> phosphatidylethanolamine (1-16:1, 2-16:1) [erm]. phosphatidylethanolamine (1-16:1, 2-16:1) transport, Golgi membrane-ER membrane, encoded by Q5ADR3.
- phosphatidylethanolamine (1-18:0, 2-16:1) [gm] <=> phosphatidylethanolamine (1-18:0, 2-16:1) [erm]. phosphatidylethanolamine (1-18:0, 2-16:1) transport, Golgi membrane-ER membrane, encoded by Q5ADR3.
- phosphatidylethanolamine (1-18:1, 2-16:1) [gm] <=> phosphatidylethanolamine (1-18:1, 2-16:1) [erm]. phosphatidylethanolamine (1-18:1, 2-16:1) transport, Golgi membrane-ER membrane, encoded by Q5ADR3.
- phosphatidylethanolamine (1-16:0, 2-18:1) [gm] <=> phosphatidylethanolamine (1-16:0, 2-18:1) [erm]. phosphatidylethanolamine (1-16:0, 2-18:1) transport, Golgi membrane-ER membrane, encoded by Q5ADR3.
- phosphatidylethanolamine (1-16:1, 2-18:1) [gm] <=> phosphatidylethanolamine (1-16:1, 2-18:1) [erm]. phosphatidylethanolamine (1-16:1, 2-18:1) transport, Golgi membrane-ER membrane, encoded by Q5ADR3.
- phosphatidylethanolamine (1-18:0, 2-18:1) [gm] <=> phosphatidylethanolamine (1-18:0, 2-18:1) [erm]. phosphatidylethanolamine (1-18:0, 2-18:1) transport, Golgi membrane-ER membrane, encoded by Q5ADR3.
- phosphatidylethanolamine (1-18:1, 2-18:1) [gm] <=> phosphatidylethanolamine (1-18:1, 2-18:1) [erm]. phosphatidylethanolamine (1-18:1, 2-18:1) transport, Golgi membrane-ER membrane, encoded by Q5ADR3.
- H2O [erm] + ATP [erm] + phospholipid [erm] => H+ [erm] + phosphate [erm] + phospholipid [gm] + ADP [erm]. Probable phospholipid-transporting ATPase DNF3 (EC 3.6.3.1) (Aminophospholipid translocase) (APT) (Phospholipid translocase) (PLT), encoded by A0A1D8PLQ7. added after new annotation (PR #142)